# Propanoate metabolism - Microbacterium sp. J1-1
KEGG pathway micj00640
Organism: Microbacterium sp. J1-1 (Prokaryotes > Bacteria > Actinomycetota > Microbacterium)
The steps and any description are KEGG's general ones. This genome's genes are matched to them by orthology.
Only part of this genome's gene assignments is listed here.
Class: Metabolism > Carbohydrate metabolism

Reactions
(2S,3R)-3-Hydroxybutane-1,2,3-tricarboxylate <=> Succinate. (2S,3R)-3-Hydroxybutane-1,2,3-tricarboxylate <=> Pyruvate + Succinate (R00409, EC 4.1.3.30). Catalysed by isocitrate/methylisocitrate lyase: aceA (LRQ07_13565); methylisocitrate lyase: prpB (LRQ07_15650).
Propanoyl phosphate <=> Propanoyl-CoA. Propanoyl-CoA + Orthophosphate <=> Propanoyl phosphate + CoA (R00921, EC 2.3.1.8). Catalysed by phosphate acetyltransferase: pta (LRQ07_13220).
Thiamin diphosphate + 2-Oxobutanoate => 2-(alpha-Hydroxypropyl)thiamine diphosphate. 2-Oxobutanoate + Thiamin diphosphate <=> 2-(alpha-Hydroxypropyl)thiamine diphosphate + CO2 (R10996, EC 1.2.4.4). Catalysed by 2-oxoisovalerate dehydrogenase E1 component subunit alpha: LRQ07_17140.
2-(alpha-Hydroxypropyl)thiamine diphosphate + Enzyme N6-(lipoyl)lysine <=> Enzyme N6-(S-propyldihydrolipoyl)lysine + Thiamin diphosphate (R10997, EC 1.2.4.4). Catalysed by 2-oxoisovalerate dehydrogenase E1 component subunit alpha: LRQ07_17140.
Enzyme N6-(dihydrolipoyl)lysine => Enzyme N6-(lipoyl)lysine. Enzyme N6-(dihydrolipoyl)lysine + NAD+ <=> Enzyme N6-(lipoyl)lysine + NADH + H+ (R07618, EC 1.8.1.4). Catalysed by dihydrolipoyl dehydrogenase: lpdA (LRQ07_09345), lpdA (LRQ07_10705).
beta-Alanine <=> 3-Oxopropanoate. beta-Alanine + 2-Oxoglutarate <=> 3-Oxopropanoate + L-Glutamate (R00908, EC 2.6.1.19). Catalysed by 4-aminobutyrate aminotransferase / (S)-3-amino-2-methylpropionate transaminase / 5-aminovalerate transaminase: LRQ07_04915.
Succinate <=> Succinyl-CoA. ATP + Succinate + CoA <=> ADP + Orthophosphate + Succinyl-CoA (R00405, EC 6.2.1.5). Catalysed by succinyl-CoA synthetase alpha subunit: sucD (LRQ07_04815); succinyl-CoA synthetase beta subunit: sucC (LRQ07_04810).

Modules complete in this genome
Methylcitrate cycle (M00982)
